Mus musculus (SchroederLabWSU/ecMMU1868-TPS): Pyruvate metabolism
Organism: Mus musculus
96 reactions and 41 genes.

- Acetyl Coenzyme A + H2O → Acetate + CoA + H+ in the cytoplasm. Acetyl-CoA hydrolase (EC 3.1.2.1), encoded by Acot12.
- Acetyl Coenzyme A + H2O → Acetate + CoA + H+ in the mitochondrion. Acetyl CoA hydrolase  mitochondrial  irreversible (EC 3.1.2.1), encoded by Acot12.
- Acetone + H+ + NADPH + Oxygen → Hydroxyacetone + H2O + NADP+ in the cytoplasm. Acetone monooxygenase, encoded by Cyp2e1.
- Hydroxyacetone + H+ + NADPH + Oxygen → 2 H2O + Methylglyoxal + NADP+ in the cytoplasm. Acetol monooxygenase, encoded by Cyp2e1.
- H2O + Methylglyoxal + NADP+ → 2 H+ + NADPH + Pyruvate in the cytoplasm. Aldose reductase (EC 1.2.1.19, 1.2.1.23, 1.2.1.49), no gene assigned.
- H+ + NADH + Pyruvate → (R)-Lactate + NAD+ in the cytoplasm. D-lactate dehydrogenase (reversible) (EC 1.1.1.28), encoded by Ldhd.
- 2 Ferricytochrome C [mitochondrion] + (R)-Lactate [cytoplasm] → 2 Ferrocytochrome C [mitochondrion] + 2 H+ [cytoplasm] + Pyruvate [cytoplasm]. (R)-Lactate:Ferricytochrome-C 2-Oxidoreductase, encoded by Ldhd.
- 2 Ferricytochrome C [mitochondrion] + (R)-Lactate [cytoplasm] → 2 Ferrocytochrome C [mitochondrion] + 2 H+ [cytoplasm] + Pyruvate [cytoplasm]. (R)-Lactate:Ferricytochrome-C 2-Oxidoreductase, encoded by Cyb5d1.
- (R)-Lactate + NAD+ → H+ + NADH + Pyruvate in the cytoplasm. D-lactate dehydrogenase (EC 1.1.1.28), encoded by Ldhd.
- H+ + Methylglyoxal + NADPH → Hydroxyacetone + NADP+ in the cytoplasm. Aldose reductase (methylglyoxal) (EC 1.1.1.-), encoded by Akr1a1.
- Hydroxyacetone + H+ + NADPH → (S)-Propane-1,2-Diol + NADP+ in the cytoplasm. Aldose reductase (acetol), encoded by Akr1a1.
- (S)-Propane-1,2-Diol + NAD+ → H+ + (S)-Lactaldehyde + NADH in the cytoplasm. Lacaldehyde reductase (S-propane-1,2-diol forming) (EC 1.1.1.77), encoded by Adh6b.
- (S)-Lactaldehyde + NAD+ → H+ + Methylglyoxal + NADH in the cytoplasm. Alcohol dehydrogenase (L-lactaldehyde) (EC 1.1.1.21, 1.1.1.6, 1.1.1.78), encoded by Adh1.
- H+ + Methylglyoxal + NADPH → Hydroxyacetone + NADP+ in the cytoplasm. Aldose reductase (methylglyoxal) (EC 1.1.1.-), encoded by Akr7a5.
- Hydroxyacetone + H+ + NADPH → (S)-Propane-1,2-Diol + NADP+ in the cytoplasm. Aldose reductase (acetol), encoded by Akr7a5.
- (S)-Propane-1,2-Diol + NAD+ → H+ + (S)-Lactaldehyde + NADH in the cytoplasm. Lacaldehyde reductase (S-propane-1,2-diol forming) (EC 1.1.1.77), encoded by Adh1.
- (S)-Lactaldehyde + NAD+ → H+ + Methylglyoxal + NADH in the cytoplasm. Alcohol dehydrogenase (L-lactaldehyde) (EC 1.1.1.21, 1.1.1.6, 1.1.1.78), encoded by Adhfe1.
- H+ + Methylglyoxal + NADPH → Hydroxyacetone + NADP+ in the cytoplasm. Aldose reductase (methylglyoxal) (EC 1.1.1.-), encoded by Akr1b1.
- Hydroxyacetone + H+ + NADPH → (S)-Propane-1,2-Diol + NADP+ in the cytoplasm. Aldose reductase (acetol), encoded by Akr1b1.
- (S)-Propane-1,2-Diol + NAD+ → H+ + (S)-Lactaldehyde + NADH in the cytoplasm. Lacaldehyde reductase (S-propane-1,2-diol forming) (EC 1.1.1.77), encoded by Adh5.
- (S)-Lactaldehyde + NAD+ → H+ + Methylglyoxal + NADH in the cytoplasm. Alcohol dehydrogenase (L-lactaldehyde) (EC 1.1.1.21, 1.1.1.6, 1.1.1.78), encoded by Adh4.
- H+ + Methylglyoxal + NADPH → (R)-Lactaldehyde + NADP+ in the cytoplasm. D-Lactaldehyde:NADP+ 1-oxidoreductase, encoded by Grhpr.
- (R)-Lactaldehyde + NAD+ → H+ + Methylglyoxal + NADH in the cytoplasm. Alcohol dehydrogenase (D-lactaldehyde), encoded by Adh1.
- Reduced Glutathione + Methylglyoxal → (R)-S-Lactoylglutathionate in the cytoplasm. Lactoylglutathione lyase (EC 4.4.1.5), encoded by Glo1.
- H2O + (R)-S-Lactoylglutathionate → Reduced Glutathione + H+ + (R)-Lactate in the cytoplasm. Hydroxyacylglutathione hydrolase (EC 3.1.2.6), encoded by Hagh.
- Reduced Glutathione + (R)-Lactaldehyde + NAD+ → H+ + (R)-S-Lactoylglutathionate + NADH in the cytoplasm. D-Lactaldehyde NAD+ oxidoreductase (glutathione-formylating), encoded by Adh5.
- H2O + (R)-S-Lactoylglutathionate → Reduced Glutathione + H+ + (R)-Lactate in the cytoplasm. Hydroxyacylglutathione hydrolase (EC 3.1.2.6), encoded by Haghl.
- H+ + (R)-S-Lactoylglutathionate + NADH → Reduced Glutathione + (R)-Lactaldehyde + NAD+ in the cytoplasm. D-Lactaldehyde NAD+ oxidoreductase (glutathione-formylating) (reversible), encoded by Adh5.
- (R)-Lactaldehyde + NAD+ → H+ + Methylglyoxal + NADH in the cytoplasm. Alcohol dehydrogenase (D-lactaldehyde), encoded by Adhfe1.
- (R)-Lactaldehyde + NAD+ → H+ + Methylglyoxal + NADH in the cytoplasm. Alcohol dehydrogenase (D-lactaldehyde), encoded by Adh4.
- (R)-Lactaldehyde + NAD+ → H+ + Methylglyoxal + NADH in the cytoplasm. Alcohol dehydrogenase (D-lactaldehyde), encoded by Adh6b.
- (R)-Lactaldehyde + NAD+ → H+ + Methylglyoxal + NADH in the cytoplasm. Alcohol dehydrogenase (D-lactaldehyde), encoded by Ptgr3.
- (R)-Lactaldehyde + NAD+ → H+ + Methylglyoxal + NADH in the cytoplasm. Alcohol dehydrogenase (D-lactaldehyde), encoded by Adh5.
- (R)-Lactaldehyde + NAD+ → H+ + Methylglyoxal + NADH in the cytoplasm. Alcohol dehydrogenase (D-lactaldehyde), encoded by Adh7.
- H2O + (R)-Lactaldehyde + NAD+ → 2 H+ + (R)-Lactate + NADH in the cytoplasm. Lactaldehyde dehydrogenase (EC 1.2.1.23, 1.2.1.3), encoded by Aldh3a1.
- H2O + (R)-Lactaldehyde + NAD+ → 2 H+ + (R)-Lactate + NADH in the cytoplasm. Lactaldehyde dehydrogenase (EC 1.2.1.23, 1.2.1.3), encoded by Aldh1a3.
- H2O + (R)-Lactaldehyde + NAD+ → 2 H+ + (R)-Lactate + NADH in the cytoplasm. Lactaldehyde dehydrogenase (EC 1.2.1.23, 1.2.1.3), encoded by Aldh9a1.
- H2O + (R)-Lactaldehyde + NAD+ → 2 H+ + (R)-Lactate + NADH in the cytoplasm. Lactaldehyde dehydrogenase (EC 1.2.1.23, 1.2.1.3), encoded by Aldh1a2.
- H2O + (R)-Lactaldehyde + NAD+ → 2 H+ + (R)-Lactate + NADH in the cytoplasm. Lactaldehyde dehydrogenase (EC 1.2.1.23, 1.2.1.3), encoded by Aldh3a2.
- H2O + (R)-Lactaldehyde + NAD+ → 2 H+ + (R)-Lactate + NADH in the cytoplasm. Lactaldehyde dehydrogenase (EC 1.2.1.23, 1.2.1.3), encoded by Aldh3b3.
- H2O + (R)-Lactaldehyde + NAD+ → 2 H+ + (R)-Lactate + NADH in the cytoplasm. Lactaldehyde dehydrogenase (EC 1.2.1.23, 1.2.1.3), encoded by Aldh3b2.
- H2O + (R)-Lactaldehyde + NAD+ → 2 H+ + (R)-Lactate + NADH in the cytoplasm. Lactaldehyde dehydrogenase (EC 1.2.1.23, 1.2.1.3), encoded by Aldh3b1.
- H2O + (R)-Lactaldehyde + NAD+ → 2 H+ + (R)-Lactate + NADH in the cytoplasm. Lactaldehyde dehydrogenase (EC 1.2.1.23, 1.2.1.3), encoded by Aldh1a1.
- H2O + (R)-Lactaldehyde + NAD+ → 2 H+ + (R)-Lactate + NADH in the cytoplasm. Lactaldehyde dehydrogenase (EC 1.2.1.23, 1.2.1.3), encoded by Aldh7a1.
- H+ + (R)-Lactaldehyde + NADPH → (R)-Propane-1,2-Diol + NADP+ in the cytoplasm. Propane-1,2-diol:NADP+ 1-oxidoreductase, encoded by Akr7a5.
- (R)-Propane-1,2-Diol + NAD+ → H+ + (R)-Lactaldehyde + NADH in the cytoplasm. Alcohol dehydrogenase (D-1,2-propanediol) (EC 1.1.1.77), encoded by Adh4.
- H+ + (R)-Lactaldehyde + NADPH → (R)-Propane-1,2-Diol + NADP+ in the cytoplasm. Propane-1,2-diol:NADP+ 1-oxidoreductase, encoded by Akr1b1.
- (R)-Propane-1,2-Diol + NAD+ → H+ + (R)-Lactaldehyde + NADH in the cytoplasm. Alcohol dehydrogenase (D-1,2-propanediol) (EC 1.1.1.77), encoded by Ptgr3.
- H+ + (R)-Lactaldehyde + NADPH → (R)-Propane-1,2-Diol + NADP+ in the cytoplasm. Propane-1,2-diol:NADP+ 1-oxidoreductase, encoded by Akr1a1.
- (R)-Propane-1,2-Diol + NAD+ → H+ + (R)-Lactaldehyde + NADH in the cytoplasm. Alcohol dehydrogenase (D-1,2-propanediol) (EC 1.1.1.77), encoded by Adh1.
- (R)-Propane-1,2-Diol + NAD+ → H+ + (R)-Lactaldehyde + NADH in the cytoplasm. Alcohol dehydrogenase (D-1,2-propanediol) (EC 1.1.1.77), encoded by Adh5.
- (R)-Propane-1,2-Diol + NAD+ → H+ + (R)-Lactaldehyde + NADH in the cytoplasm. Alcohol dehydrogenase (D-1,2-propanediol) (EC 1.1.1.77), encoded by Adh7.
- (R)-Propane-1,2-Diol + NAD+ → H+ + (R)-Lactaldehyde + NADH in the cytoplasm. Alcohol dehydrogenase (D-1,2-propanediol) (EC 1.1.1.77), encoded by Adh6b.
- (R)-Propane-1,2-Diol + NAD+ → H+ + (R)-Lactaldehyde + NADH in the cytoplasm. Alcohol dehydrogenase (D-1,2-propanediol) (EC 1.1.1.77), encoded by Adhfe1.
- (S)-Lactaldehyde + NAD+ → H+ + Methylglyoxal + NADH in the cytoplasm. Alcohol dehydrogenase (L-lactaldehyde) (EC 1.1.1.21, 1.1.1.6, 1.1.1.78), encoded by Adh6b.
- (S)-Lactaldehyde + NAD+ → H+ + Methylglyoxal + NADH in the cytoplasm. Alcohol dehydrogenase (L-lactaldehyde) (EC 1.1.1.21, 1.1.1.6, 1.1.1.78), encoded by Ptgr3.
- (S)-Lactaldehyde + NAD+ → H+ + Methylglyoxal + NADH in the cytoplasm. Alcohol dehydrogenase (L-lactaldehyde) (EC 1.1.1.21, 1.1.1.6, 1.1.1.78), encoded by Adh5.
- (S)-Lactaldehyde + NAD+ → H+ + Methylglyoxal + NADH in the cytoplasm. Alcohol dehydrogenase (L-lactaldehyde) (EC 1.1.1.21, 1.1.1.6, 1.1.1.78), encoded by Adh7.
- H+ + (S)-Lactaldehyde + NADPH → (R)-Propane-1,2-Diol + NADP+ in the cytoplasm. Propane-1, 2-Diol:NAD+ 1-Oxidoreductase, encoded by Akr1b1.
- H+ + (S)-Lactaldehyde + NADPH → (R)-Propane-1,2-Diol + NADP+ in the cytoplasm. Propane-1, 2-Diol:NAD+ 1-Oxidoreductase, encoded by Akr1b8.
- H2O + (S)-Lactaldehyde + NAD+ → 2 H+ + (S)-Lactate + NADH in the cytoplasm. Lactaldehyde dehydrogenase (EC 1.2.1.22), encoded by Aldh3a1.
- 2 Ferricytochrome C [mitochondrion] + (S)-Lactate [cytoplasm] → 2 Ferrocytochrome C [mitochondrion] + 2 H+ [cytoplasm] + Pyruvate [cytoplasm]. L-Lactate dehydrogenase, cytosolic/mitochondrial, encoded by Cyb5d1.
- H2O + (S)-Lactaldehyde + NAD+ → 2 H+ + (S)-Lactate + NADH in the cytoplasm. Lactaldehyde dehydrogenase (EC 1.2.1.22), encoded by Aldh1a3.
- H2O + (S)-Lactaldehyde + NAD+ → 2 H+ + (S)-Lactate + NADH in the cytoplasm. Lactaldehyde dehydrogenase (EC 1.2.1.22), encoded by Aldh9a1.
- H2O + (S)-Lactaldehyde + NAD+ → 2 H+ + (S)-Lactate + NADH in the cytoplasm. Lactaldehyde dehydrogenase (EC 1.2.1.22), encoded by Aldh1a2.
- H2O + (S)-Lactaldehyde + NAD+ → 2 H+ + (S)-Lactate + NADH in the cytoplasm. Lactaldehyde dehydrogenase (EC 1.2.1.22), encoded by Aldh3a2.
- H2O + (S)-Lactaldehyde + NAD+ → 2 H+ + (S)-Lactate + NADH in the cytoplasm. Lactaldehyde dehydrogenase (EC 1.2.1.22), encoded by Aldh3b3.
- H2O + (S)-Lactaldehyde + NAD+ → 2 H+ + (S)-Lactate + NADH in the cytoplasm. Lactaldehyde dehydrogenase (EC 1.2.1.22), encoded by Aldh3b2.
- H2O + (S)-Lactaldehyde + NAD+ → 2 H+ + (S)-Lactate + NADH in the cytoplasm. Lactaldehyde dehydrogenase (EC 1.2.1.22), encoded by Aldh3b1.
- H2O + (S)-Lactaldehyde + NAD+ → 2 H+ + (S)-Lactate + NADH in the cytoplasm. Lactaldehyde dehydrogenase (EC 1.2.1.22), encoded by Aldh1a1.
- H2O + (S)-Lactaldehyde + NAD+ → 2 H+ + (S)-Lactate + NADH in the cytoplasm. Lactaldehyde dehydrogenase (EC 1.2.1.22), encoded by Aldh7a1.
- (S)-Propane-1,2-Diol + NAD+ → H+ + (S)-Lactaldehyde + NADH in the cytoplasm. Lacaldehyde reductase (S-propane-1,2-diol forming) (EC 1.1.1.77), encoded by Ptgr3.
- (S)-Propane-1,2-Diol + NAD+ → H+ + (S)-Lactaldehyde + NADH in the cytoplasm. Lacaldehyde reductase (S-propane-1,2-diol forming) (EC 1.1.1.77), encoded by Adhfe1.
- (S)-Propane-1,2-Diol + NAD+ → H+ + (S)-Lactaldehyde + NADH in the cytoplasm. Lacaldehyde reductase (S-propane-1,2-diol forming) (EC 1.1.1.77), encoded by Adh4.
- (S)-Propane-1,2-Diol + NAD+ → H+ + (S)-Lactaldehyde + NADH in the cytoplasm. Lacaldehyde reductase (S-propane-1,2-diol forming) (EC 1.1.1.77), encoded by Adh7.
- H2O + (R)-S-Lactoylglutathionate → Reduced Glutathione + H+ + (R)-Lactate in the mitochondrion. Hydroxyacylglutathione hydrolase  mitochondrial (EC 3.1.2.6), encoded by Hagh.
- H2O + (S)-Lactaldehyde + NAD+ → 2 H+ + (S)-Lactate + NADH in the mitochondrion. Lactaldehyde dehydrogenase, mitochondrial (EC 1.2.1.22), encoded by Aldh6a1.
- (S)-Lactate + NAD+ → H+ + NADH + Pyruvate in the mitochondrion. L-lactate dehydrogenase, mitochondria (EC 1.1.1.27), encoded by Ldha.
- H+ + NADH + Pyruvate → (S)-Lactate + NAD+ in the mitochondrion. L-lactate dehydrogenase, mitochondria (reversible) (EC 1.1.1.27), encoded by Ldha.
- (S)-Lactate + NAD+ → H+ + NADH + Pyruvate in the mitochondrion. L-lactate dehydrogenase, mitochondria (EC 1.1.1.27), encoded by Ldhb.
- H+ + NADH + Pyruvate → (S)-Lactate + NAD+ in the mitochondrion. L-lactate dehydrogenase, mitochondria (reversible) (EC 1.1.1.27), encoded by Ldhb.
- (S)-Lactate + NAD+ → H+ + NADH + Pyruvate in the mitochondrion. L-lactate dehydrogenase, mitochondria (EC 1.1.1.27), encoded by Ldhd.
- H+ + NADH + Pyruvate → (S)-Lactate + NAD+ in the mitochondrion. L-lactate dehydrogenase, mitochondria (reversible) (EC 1.1.1.27), encoded by Ldhd.
- ATP + Bicarbonate + Pyruvate → ADP + H+ + Oxaloacetate + Orthophosphate in the mitochondrion. Pyruvate carboxylase (EC 6.4.1.1), encoded by Pcx.
- H2O + (S)-Lactaldehyde + NAD+ → 2 H+ + (S)-Lactate + NADH in the mitochondrion. Lactaldehyde dehydrogenase, mitochondrial (EC 1.2.1.22), encoded by Aldh5a1.
- H2O + (S)-Lactaldehyde + NAD+ → 2 H+ + (S)-Lactate + NADH in the mitochondrion. Lactaldehyde dehydrogenase, mitochondrial (EC 1.2.1.22), encoded by Aldh4a1.
- H2O + (S)-Lactaldehyde + NAD+ → 2 H+ + (S)-Lactate + NADH in the mitochondrion. Lactaldehyde dehydrogenase, mitochondrial (EC 1.2.1.22), encoded by Aldh18a1.
- H2O + (S)-Lactaldehyde + NAD+ → 2 H+ + (S)-Lactate + NADH in the mitochondrion. Lactaldehyde dehydrogenase, mitochondrial (EC 1.2.1.22), encoded by Aldh2.
- H2O + (S)-Lactaldehyde + NAD+ → 2 H+ + (S)-Lactate + NADH in the mitochondrion. Lactaldehyde dehydrogenase, mitochondrial (EC 1.2.1.22), encoded by Aldh1b1.
- (S)-Malate + NAD+ → CO2 + NADH + Pyruvate in the mitochondrion. Malic enzyme  NAD   mitochondrial (EC 1.1.1.38, 1.1.1.39), encoded by Me2.
- (S)-Malate + NADP+ → CO2 + NADPH + Pyruvate in the cytoplasm. Malic enzyme (NADP) (EC 1.1.1.40), encoded by Me1.
- (S)-Malate + NADP+ → CO2 + NADPH + Pyruvate in the mitochondrion. Malic enzyme  NADP   mitochondrial (EC 1.1.1.40), encoded by Me2.
- (S)-Malate + NADP+ → CO2 + NADPH + Pyruvate in the mitochondrion. Malic enzyme  NADP   mitochondrial (EC 1.1.1.40), encoded by Me3.
- Dihydroxyacetone Phosphate → Methylglyoxal + Orthophosphate in the cytoplasm. Methylglyoxal synthase (EC 4.2.3.3), no gene assigned.
- Glyceraldehyde 3-Phosphate → Methylglyoxal + Orthophosphate in the cytoplasm. Methyglyoxylate synthase 2 (from g3p), no gene assigned.
- Deoxyuridine-5'-Monophosphate [mitochondrion] → Deoxyuridine-5'-Monophosphate [cytoplasm]. Transport reaction, no gene assigned.

Genes: Acot12, Cyp2e1, Adh4, Ptgr3, Adh1, Adh5, Adh7, Adh6b, Adhfe1, Akr1a1, Akr7a5, Akr1b1, Hagh, Haghl, Akr1b8, Ldhd, Cyb5d1, Grhpr, Aldh3a1, Aldh1a3, Aldh9a1, Aldh1a2, Aldh3a2, Aldh3b3, Aldh3b2, Aldh3b1, Aldh1a1, Aldh7a1, Aldh6a1, Aldh5a1, Aldh4a1, Aldh18a1, Aldh2, Aldh1b1, Ldha, Ldhb, Glo1, Me2, Me1, Me3, Pcx